One subsystem of AGORA2 Lachnobacterium bovis NK4B19, a genome-scale metabolic model of Lachnobacterium bovis NK4B19, version 2.01: 12 reactions and 12 genes.
Reactions are grouped by the subsystem they have in other AGORA2 strains.

1. 1,4-beta-D-Glucan glucohydrolase, EC 3.2.1.21
   cellobiose + H2O => 2 D-glucose  (cytoplasm)
   Genes: G620_RS12150

2. beta-glucosidase (methyl-alpha-D-glucoside), EC 3.2.1.21
   H2O + alpha-Methyl-D-glucoside <=> D-glucose + methanol  (cytoplasm)
   Genes: G620_RS12150

3. beta-glucosidase, EC 3.2.1.21
   H2O + beta-Methylglucoside <=> D-glucose + methanol  (cytoplasm)
   Genes: G620_RS12150

4. beta-fructofuranosidase, EC 3.2.1.26
   H2O + Sucrose 6-phosphate => D-Fructose + D-Glucose 6-phosphate  (cytoplasm)
   Genes: G620_RS0106885 or G620_RS0104410 or G620_RS0105130

5. glycogen synthase (ADPGlc), EC 2.4.1.21
   ADP alpha-D-glucoside(2-) => ADP + Glycogen + H+  (cytoplasm)
   Genes: G620_RS0101140 or G620_RS0103540

6. glycogen phosphorylase
   Glycogen + phosphate => D-Glucose 1-phosphate  (cytoplasm)
   Genes: G620_RS0108555 or G620_RS0108325

7. maltose-6-phosphate hydrolase, EC 3.2.1.122
   H2O + Maltose 6-phosphate => D-Glucose 6-phosphate + D-glucose  (cytoplasm)

8. maltose trehalose isomerase, EC 5.4.99.16
   Trehalose <=> Maltose  (cytoplasm)
   Genes: G620_RS0105855

9. Amylomaltase (maltotriose), EC 2.4.1.25
   Maltose + maltotriose => D-glucose + Maltotetraose  (cytoplasm)
   Genes: G620_RS0106895 or G620_RS0100895 or G620_RS0107530

10. Amylomaltase (maltotetraose), EC 2.4.1.25
   Maltose + Maltotetraose => D-glucose + maltopentaose  (cytoplasm)
   Genes: G620_RS0106895 or G620_RS0100895 or G620_RS0107530

11. Amylomaltase (maltopentaose), EC 2.4.1.25
   Maltose + maltopentaose => D-glucose + Maltohexaose  (cytoplasm)
   Genes: G620_RS0100895 or G620_RS0106895 or G620_RS0107530

12. Amylomaltase (maltohexaose), EC 2.4.1.25
   Maltose + Maltohexaose => D-glucose + maltoheptaose  (cytoplasm)
   Genes: G620_RS0107530 or G620_RS0106895 or G620_RS0100895

Genes: G620_RS0106895, G620_RS0100895, G620_RS0107530, G620_RS12150, G620_RS0106885, G620_RS0104410, G620_RS0105130, G620_RS0108555, G620_RS0108325, G620_RS0101140, G620_RS0103540, G620_RS0105855

Subsystem: Starch and sucrose metabolism